Metabolic pathways - Chlamydia muridarum Nigg3 clone G0.1.1 (part 3 of 3)
KEGG pathway cmm01100
Organism: Chlamydia muridarum Nigg3 clone G0.1.1 (Prokaryotes > Bacteria > Chlamydiota > Chlamydia)
Projected from a reference pathway through KEGG orthologs, so not all of it need apply to this organism.
Only part of this genome's gene assignments is listed here.

Further reactions
- Dehypoxanthine futalosine <=> Cyclic dehypoxanthine futalosine. Dehypoxanthine futalosine + S-Adenosyl-L-methionine <=> Cyclic dehypoxanthine futalosine + 5'-Deoxyadenosine + L-Methionine (R08588, EC 1.21.98.1). Catalysed by cyclic dehypoxanthinyl futalosine synthase: NC80_00765.
- (2R)-3-Sulfolactate <=> 3-Sulfopyruvate. (2R)-3-Sulfolactate + NAD+ <=> 3-Sulfopyruvate + NADH + H+ (R07136, EC 1.1.1.37). Catalysed by malate dehydrogenase: NC80_03300.
- L-Tyrosine <=> 3-(4-Hydroxyphenyl)pyruvate. L-Tyrosine + 2-Oxoglutarate <=> 3-(4-Hydroxyphenyl)pyruvate + L-Glutamate (R00734, EC 2.6.1.1). Catalysed by aspartate aminotransferase: NC80_00030.
- Dephospho-CoA <=> CoA. ATP + Dephospho-CoA <=> ADP + CoA (R00130, EC 2.7.1.24). Catalysed by dephospho-CoA kinase: NC80_03920.
- N-Acetyl-alpha-D-galactosamine 1-phosphate <=> UDP-N-acetyl-D-galactosamine. UTP + N-Acetyl-alpha-D-galactosamine 1-phosphate <=> Diphosphate + UDP-N-acetyl-D-galactosamine (R10183, EC 2.7.7.83). Catalysed by UDP-N-acetylglucosamine/UDP-N-acetylgalactosamine diphosphorylase: NC80_00455.
- L-Arginine <=> Agmatine. L-Arginine <=> Agmatine + CO2 (R00566, EC 4.1.1.19). Catalysed by arginine decarboxylase: NC80_03285.
- Sulfite <=> Hydrogen sulfide. Hydrogen sulfide + 3 NADP+ + 3 H2O <=> Sulfite + 3 NADPH + 3 H+ (R00858, EC 1.8.1.2). Catalysed by sulfite reductase (NADPH) flavoprotein alpha-component: NC80_03610.
- Dihydrolipoylprotein <=> Lipoylprotein. Dihydrolipoylprotein + NAD+ <=> Lipoylprotein + NADH + H+ (R03815, EC 1.8.1.4). Catalysed by dihydrolipoyl dehydrogenase: NC80_04270.
- Phenylpyruvate <=> L-Phenylalanine. L-Phenylalanine + 2-Oxoglutarate <=> Phenylpyruvate + L-Glutamate (R00694, EC 2.6.1.1). Catalysed by aspartate aminotransferase: NC80_00030.
- Starch <=> D-Glucose 1-phosphate. Starch + Orthophosphate <=> Amylose + D-Glucose 1-phosphate (R02111, EC 2.4.1.1). Catalysed by glycogen phosphorylase: NC80_02615; 4-alpha-glucanotransferase: NC80_01785.
- 2-Oxoadipate <=> Glutaryl-CoA. 2-Oxoadipate + CoA + NAD+ <=> Glutaryl-CoA + CO2 + NADH + H+ (R01933, EC 1.2.1.-). Catalysed by dihydrolipoyl dehydrogenase: NC80_04270; 2-oxoglutarate dehydrogenase E2 component (dihydrolipoamide succinyltransferase): NC80_01615, NC80_03425.
- Malonyl-[acyl-carrier protein] + Hexadecanoyl-[acp] <=> 3-Oxostearoyl-[acp]. Hexadecanoyl-[acp] + Malonyl-[acyl-carrier protein] <=> 3-Oxostearoyl-[acp] + Acyl-carrier protein + CO2 (R07762, EC 2.3.1.179). Catalysed by 3-oxoacyl-[acyl-carrier-protein] synthase II: NC80_00780.
- 3-Oxostearoyl-[acp] <=> (3R)-3-Hydroxyoctadecanoyl-[acyl-carrier protein]. 3-Oxostearoyl-[acp] + NADPH + H+ <=> (3R)-3-Hydroxyoctadecanoyl-[acyl-carrier protein] + NADP+ (R07763, EC 1.1.1.100). Catalysed by 3-oxoacyl-[acyl-carrier protein] reductase: NC80_02560.
- (3R)-3-Hydroxyoctadecanoyl-[acyl-carrier protein] <=> (2E)-Octadecenoyl-[acp]. (3R)-3-Hydroxyoctadecanoyl-[acyl-carrier protein] <=> (2E)-Octadecenoyl-[acp] + H2O (R07764, EC 2.3.1.-, 4.2.1.-). Catalysed by 3-hydroxyacyl-[acyl-carrier-protein] dehydratase: NC80_04135.
- (2E)-Octadecenoyl-[acp] <=> Octadecanoyl-[acyl-carrier protein]. (2E)-Octadecenoyl-[acp] + NADH + H+ <=> Octadecanoyl-[acyl-carrier protein] + NAD+ (R07765, EC 1.3.1.9). Catalysed by enoyl-[acyl-carrier protein] reductase I: NC80_01870.
- Octanoic acid <=> [Lipoyl-carrier protein E2]-N6-octanoyl-L-lysine. ATP + Octanoic acid + Lipoyl-carrier protein E2 <=> [Lipoyl-carrier protein E2]-N6-octanoyl-L-lysine + AMP + Diphosphate (R12429, EC 6.3.1.20). Catalysed by lipoate---protein ligase: NC80_02805, NC80_03965.
- CoA <=> Acyl-carrier protein. CoA + Apo-[acyl-carrier protein] <=> Adenosine 3',5'-bisphosphate + Acyl-carrier protein (R01625, EC 2.7.8.7). Catalysed by holo-[acyl-carrier protein] synthase: NC80_01850.
- (4R)-4-Hydroxy-2-oxoglutarate <=> L-erythro-4-Hydroxyglutamate. L-erythro-4-Hydroxyglutamate + 2-Oxoglutarate <=> (4R)-4-Hydroxy-2-oxoglutarate + L-Glutamate (R05052, EC 2.6.1.1). Catalysed by aspartate aminotransferase: NC80_00030.
- alpha-D-Ribose 1,2-cyclic phosphate 5-phosphate <=> D-Ribose 1,5-bisphosphate. alpha-D-Ribose 1,2-cyclic phosphate 5-phosphate + H2O <=> D-Ribose 1,5-bisphosphate (R10205, EC 3.1.4.55). Catalysed by phosphoribosyl 1,2-cyclic phosphate phosphodiesterase: NC80_03315.
- Pyruvate <=> Acetyl-CoA. Pyruvate + CoA + NAD+ <=> Acetyl-CoA + CO2 + NADH + H+ (R00209, EC 1.2.1.104). Catalysed by pyruvate dehydrogenase E1 component subunit alpha: NC80_02600; pyruvate dehydrogenase E1 component subunit beta: NC80_02605; dihydrolipoyl dehydrogenase: NC80_04270; pyruvate dehydrogenase E2 component (dihydrolipoyllysine-residue acetyltransferase): NC80_02610.
- L-Cysteate <=> 3-Sulfopyruvate. L-Cysteate + 2-Oxoglutarate <=> 3-Sulfopyruvate + L-Glutamate (R02433, EC 2.6.1.1). Catalysed by aspartate aminotransferase: NC80_00030.
- D-Alanine <=> D-Alanyl-D-alanine. ATP + 2 D-Alanine <=> ADP + Orthophosphate + D-Alanyl-D-alanine (R01150, EC 6.3.2.4). Catalysed by D-alanine-D-alanine ligase: NC80_00740.
- 3-Sulfinylpyruvate <=> 3-Sulfino-L-alanine. 3-Sulfino-L-alanine + 2-Oxoglutarate <=> 3-Sulfinylpyruvate + L-Glutamate (R02619, EC 2.6.1.1). Catalysed by aspartate aminotransferase: NC80_00030.
- L-Cysteine + [Enzyme]-cysteine <=> [Enzyme]-S-sulfanylcysteine. [Enzyme]-cysteine + L-Cysteine <=> [Enzyme]-S-sulfanylcysteine + L-Alanine (R07460, EC 2.8.1.7). Catalysed by cysteine desulfurase: NC80_00485, NC80_02665.
- Mercaptopyruvate <=> L-Cysteine. L-Cysteine + 2-Oxoglutarate <=> Mercaptopyruvate + Glutamate (R00896, EC 2.6.1.1). Catalysed by aspartate aminotransferase: NC80_00030.
- Phosphoenolpyruvate <=> Pyruvate. Nucleoside triphosphate + Pyruvate <=> NDP + Phosphoenolpyruvate (R02320, EC 2.7.1.40). Catalysed by pyruvate kinase: NC80_03070.
- 2-Oxoglutarate <=> Succinyl-CoA. 2-Oxoglutarate + CoA + NAD+ <=> Succinyl-CoA + CO2 + NADH + H+ (R08549, EC 1.2.1.105). Catalysed by 2-oxoglutarate dehydrogenase E1 component: NC80_01610; dihydrolipoyl dehydrogenase: NC80_04270; 2-oxoglutarate dehydrogenase E2 component (dihydrolipoamide succinyltransferase): NC80_01615, NC80_03425.
- Itaconate <=> Itaconyl-CoA. ATP + Itaconate + CoA <=> ADP + Orthophosphate + Itaconyl-CoA (R02404, EC 6.2.1.5). Catalysed by succinyl-CoA synthetase alpha subunit: NC80_01040; succinyl-CoA synthetase beta subunit: NC80_01035.
- D-Fructose 6-phosphate <=> D-Fructose 1,6-bisphosphate. Diphosphate + D-Fructose 6-phosphate <=> Orthophosphate + D-Fructose 1,6-bisphosphate (R00764, EC 2.7.1.90). Catalysed by diphosphate-dependent phosphofructokinase: NC80_02380.
- GDP <=> GTP. GTP + Pyruvate <=> GDP + Phosphoenolpyruvate (R00430, EC 2.7.1.40). Catalysed by pyruvate kinase: NC80_03070.
- Xanthosine 5'-phosphate <=> Xanthosine. Xanthosine 5'-phosphate + H2O <=> Xanthosine + Orthophosphate (R02719, EC 3.1.3.5). Catalysed by 5'/3'-nucleotidase: NC80_02455.
- dGTP <=> dGMP. dGTP + H2O <=> dGMP + Diphosphate (R01855, EC 3.6.1.-). Catalysed by XTP/dITP diphosphohydrolase: NC80_04520.
- Deoxyguanosine <=> dGMP. dGMP + H2O <=> Deoxyguanosine + Orthophosphate (R01968, EC 3.1.3.5). Catalysed by 5'/3'-nucleotidase: NC80_02455.
- Dihydrofolate <=> Folate. Dihydrofolate + NAD+ <=> Folate + NADH + H+ (R02235, EC 1.5.1.3). Catalysed by dihydrofolate reductase: NC80_04555.
- Folate <=> Tetrahydrofolate. Tetrahydrofolate + 2 NAD+ <=> Folate + 2 NADH + 2 H+ (R00937, EC 1.5.1.3). Catalysed by dihydrofolate reductase: NC80_04555.
- Folinic acid <=> 5,10-Methenyltetrahydrofolate. ATP + Folinic acid + H+ <=> ADP + Orthophosphate + 5,10-Methenyltetrahydrofolate (R02301, EC 6.3.3.2). Catalysed by 5-formyltetrahydrofolate cyclo-ligase: NC80_00090.
- Tetrahydrofolate <=> 10-Formyltetrahydrofolate. L-Methionyl-tRNA + 10-Formyltetrahydrofolate <=> Tetrahydrofolate + N-Formylmethionyl-tRNA (R03940, EC 2.1.2.9). Catalysed by methionyl-tRNA formyltransferase: NC80_04125.
- Folate <=> Tetrahydrofolate. Tetrahydrofolate + 2 NADP+ <=> Folate + 2 NADPH + 2 H+ (R00940, EC 1.5.1.3). Catalysed by dihydrofolate reductase: NC80_04555.
- Dihydrofolate <=> Folate. Dihydrofolate + NADP+ <=> Folate + NADPH + H+ (R02236, EC 1.5.1.3). Catalysed by dihydrofolate reductase: NC80_04555.
- AMP <=> Adenine. AMP + H2O <=> Adenine + D-Ribose 5-phosphate (R00182, EC 3.2.2.4). Catalysed by AMP nucleosidase: NC80_00680.
- Adenosine <=> Adenine. Adenosine + Orthophosphate <=> Adenine + alpha-D-Ribose 1-phosphate (R01561, EC 2.4.2.1). Catalysed by purine-nucleoside/S-methyl-5'-thioadenosine phosphorylase / adenosine deaminase: NC80_01620.
- dATP <=> dADP. dATP + Pyruvate <=> dADP + Phosphoenolpyruvate (R01138, EC 2.7.1.40). Catalysed by pyruvate kinase: NC80_03070.
- dADP <=> dAMP. ATP + dAMP <=> ADP + dADP (R01547, EC 2.7.4.3). Catalysed by adenylate kinase: NC80_01990.
- dAMP <=> Deoxyadenosine. dAMP + H2O <=> Deoxyadenosine + Orthophosphate (R02088, EC 3.1.3.5). Catalysed by 5'/3'-nucleotidase: NC80_02455.
- Dimethylallyl diphosphate <=> tRNA containing 6-isopentenyladenosine. Dimethylallyl diphosphate + tRNA adenine <=> Diphosphate + tRNA containing 6-isopentenyladenosine (R01122, EC 2.5.1.75). Catalysed by tRNA dimethylallyltransferase: NC80_00760.
- 3-Methyl-2-oxobutanoic acid <=> L-Valine. L-Valine + H2O + NAD+ <=> 3-Methyl-2-oxobutanoic acid + Ammonia + NADH + H+ (R01434, EC 1.4.1.9). Catalysed by leucine dehydrogenase: NC80_00795.
- 3-Methyl-2-oxobutanoic acid <=> [Dihydrolipoyllysine-residue (2-methylpropanoyl)transferase] S-(2-methylpropanoyl)dihydrolipoyllysine. 3-Methyl-2-oxobutanoic acid + Enzyme N6-(lipoyl)lysine <=> [Dihydrolipoyllysine-residue (2-methylpropanoyl)transferase] S-(2-methylpropanoyl)dihydrolipoyllysine + CO2 (R01701, EC 1.2.4.4). Catalysed by 2-oxoisovalerate dehydrogenase E1 component: NC80_03115.
- 2-Oxobutanoate <=> 2-(alpha-Hydroxypropyl)thiamine diphosphate. 2-Oxobutanoate + Thiamin diphosphate <=> 2-(alpha-Hydroxypropyl)thiamine diphosphate + CO2 (R10996, EC 1.2.4.4). Catalysed by 2-oxoisovalerate dehydrogenase E1 component: NC80_03115.
- 2-(alpha-Hydroxypropyl)thiamine diphosphate <=> Enzyme N6-(S-propyldihydrolipoyl)lysine. 2-(alpha-Hydroxypropyl)thiamine diphosphate + Enzyme N6-(lipoyl)lysine <=> Enzyme N6-(S-propyldihydrolipoyl)lysine + Thiamin diphosphate (R10997, EC 1.2.4.4). Catalysed by 2-oxoisovalerate dehydrogenase E1 component: NC80_03115.
- (S)-3-Methyl-2-oxopentanoic acid <=> L-Isoleucine. L-Isoleucine + NAD+ + H2O <=> (S)-3-Methyl-2-oxopentanoic acid + Ammonia + NADH + H+ (R02196, EC 1.4.1.9). Catalysed by leucine dehydrogenase: NC80_00795.
- (S)-3-Methyl-2-oxopentanoic acid <=> [Dihydrolipoyllysine-residue (2-methylpropanoyl)transferase] S-(2-methylbutanoyl)dihydrolipoyllysine. (S)-3-Methyl-2-oxopentanoic acid + Enzyme N6-(lipoyl)lysine <=> [Dihydrolipoyllysine-residue (2-methylpropanoyl)transferase] S-(2-methylbutanoyl)dihydrolipoyllysine + CO2 (R04225, EC 1.2.4.4). Catalysed by 2-oxoisovalerate dehydrogenase E1 component: NC80_03115.
- D-Fructose 1-phosphate <=> Glycerone phosphate. D-Fructose 1-phosphate <=> Glycerone phosphate + D-Glyceraldehyde (R02568, EC 4.1.2.13). Catalysed by fructose-bisphosphate aldolase, class I: NC80_02435.
- CMP <=> Cytidine. CMP + H2O <=> Cytidine + Orthophosphate (R00511, EC 3.1.3.5). Catalysed by 5'/3'-nucleotidase: NC80_02455.
- CDP <=> CMP. ATP + CMP <=> ADP + CDP (R00512, EC 2.7.4.25). Catalysed by CMP/dCMP kinase: NC80_03700.
- dCTP <=> dUTP. dCTP + H2O <=> dUTP + Ammonia (R02325, EC 3.5.4.13). Catalysed by dCTP deaminase: NC80_01535.
- dUDP <=> dUMP. ATP + dUMP <=> ADP + dUDP (R02098, EC 2.7.4.9). Catalysed by dTMP kinase: NC80_02285.
- L-Serine <=> 5,10-Methylenetetrahydromethanopterin. L-Serine + 5,6,7,8-Tetrahydromethanopterin <=> 5,10-Methylenetetrahydromethanopterin + Glycine + H2O (R09099, EC 2.1.2.1). Catalysed by glycine hydroxymethyltransferase: NC80_03595.
- Uroporphyrinogen I <=> Coproporphyrinogen I. Uroporphyrinogen I <=> Coproporphyrinogen I + 4 CO2 (R04972, EC 4.1.1.37). Catalysed by uroporphyrinogen decarboxylase: NC80_00640.
- UMP <=> Uridine. UMP + H2O <=> Uridine + Orthophosphate (R00963, EC 3.1.3.5). Catalysed by 5'/3'-nucleotidase: NC80_02455.
- UMP <=> Uracil. UMP + Diphosphate <=> Uracil + 5-Phospho-alpha-D-ribose 1-diphosphate (R00966, EC 2.4.2.9). Catalysed by uracil phosphoribosyltransferase: NC80_04210.
- Thiamin diphosphate <=> Thiamin triphosphate. Thiamin diphosphate + ADP <=> Thiamin triphosphate + AMP (R11319, EC 2.7.4.3). Catalysed by adenylate kinase: NC80_01990.
- 2-Polyprenyl-6-methoxy-1,4-benzoquinone <=> 2-Polyprenyl-3-methyl-6-methoxy-1,4-benzoquinone. 2-Polyprenyl-6-methoxy-1,4-benzoquinone + S-Adenosyl-L-methionine <=> 2-Polyprenyl-3-methyl-6-methoxy-1,4-benzoquinone + S-Adenosyl-L-homocysteine (R08774). Catalysed by demethylmenaquinone methyltransferase / 2-methoxy-6-polyprenyl-1,4-benzoquinol methylase: NC80_03575.
- Links Ubiquinol and Ubiquinone. 2 Ubiquinol + Oxygen + 4 H+ <=> 2 Ubiquinone + 2 H2O + 4 H+ (R11325, EC 7.1.1.7). Catalysed by cytochrome bd ubiquinol oxidase subunit I: NC80_01405; cytochrome bd ubiquinol oxidase subunit II: NC80_01410.
- meso-2,6-Diaminoheptanedioate <=> UDP-N-acetylmuramoyl-L-alanyl-gamma-D-glutamyl-meso-2,6-diaminopimelate. ATP + UDP-N-acetylmuramoyl-L-alanyl-D-glutamate + meso-2,6-Diaminoheptanedioate <=> ADP + Orthophosphate + UDP-N-acetylmuramoyl-L-alanyl-gamma-D-glutamyl-meso-2,6-diaminopimelate (R02788, EC 6.3.2.13). Catalysed by UDP-N-acetylmuramoyl-L-alanyl-D-glutamate--2,6-diaminopimelate ligase: NC80_02720.
- UDP-N-acetylmuramoyl-L-alanyl-gamma-D-glutamyl-meso-2,6-diaminopimelate <=> UDP-N-acetylmuramoyl-L-alanyl-D-glutamyl-6-carboxy-L-lysyl-D-alanyl-D-alanine. ATP + UDP-N-acetylmuramoyl-L-alanyl-gamma-D-glutamyl-meso-2,6-diaminopimelate + D-Alanyl-D-alanine <=> ADP + Orthophosphate + UDP-N-acetylmuramoyl-L-alanyl-D-glutamyl-6-carboxy-L-lysyl-D-alanyl-D-alanine (R04617, EC 6.3.2.10). Catalysed by UDP-N-acetylmuramoyl-tripeptide--D-alanyl-D-alanine ligase: NC80_00710.
- UDP-N-acetylmuramoyl-L-alanyl-D-glutamyl-6-carboxy-L-lysyl-D-alanyl-D-alanine <=> Undecaprenyl-diphospho-N-acetylmuramoyl-L-alanyl-D-glutamyl-meso-2,6-diaminopimeloyl-D-alanyl-D-alanine. UDP-N-acetylmuramoyl-L-alanyl-D-glutamyl-6-carboxy-L-lysyl-D-alanyl-D-alanine + di-trans,poly-cis-Undecaprenyl phosphate <=> UMP + Undecaprenyl-diphospho-N-acetylmuramoyl-L-alanyl-D-glutamyl-meso-2,6-diaminopimeloyl-D-alanyl-D-alanine (R05630, EC 2.7.8.13). Catalysed by phospho-N-acetylmuramoyl-pentapeptide-transferase: NC80_00715.
- Undecaprenyl-diphospho-N-acetylmuramoyl-L-alanyl-D-glutamyl-meso-2,6-diaminopimeloyl-D-alanyl-D-alanine <=> Undecaprenyl-diphospho-N-acetylmuramoyl-(N-acetylglucosamine)-L-alanyl-D-glutamyl-meso-2,6-diaminopimeloyl-D-alanyl-D-alanine. Undecaprenyl-diphospho-N-acetylmuramoyl-L-alanyl-D-glutamyl-meso-2,6-diaminopimeloyl-D-alanyl-D-alanine + UDP-N-acetyl-alpha-D-glucosamine <=> Undecaprenyl-diphospho-N-acetylmuramoyl-(N-acetylglucosamine)-L-alanyl-D-glutamyl-meso-2,6-diaminopimeloyl-D-alanyl-D-alanine + UDP (R05032, EC 2.4.1.227). Catalysed by UDP-N-acetylglucosamine--N-acetylmuramyl-(pentapeptide) pyrophosphoryl-undecaprenol N-acetylglucosamine transferase: NC80_00735.
- Nicotinate D-ribonucleotide <=> Nicotinate D-ribonucleoside. Nicotinate D-ribonucleotide + H2O <=> Nicotinate D-ribonucleoside + Orthophosphate (R03346, EC 3.1.3.5). Catalysed by 5'/3'-nucleotidase: NC80_02455.
- dGDP <=> dGTP. dGTP + Pyruvate <=> dGDP + Phosphoenolpyruvate (R01858, EC 2.7.1.40). Catalysed by pyruvate kinase: NC80_03070.
- dGDP <=> dGMP. ATP + dGMP <=> ADP + dGDP (R02090, EC 2.7.4.8). Catalysed by guanylate kinase: NC80_01490.
- dCDP <=> dCMP. ATP + dCMP <=> ADP + dCDP (R01665, EC 2.7.4.25). Catalysed by CMP/dCMP kinase: NC80_03700.
- 4-Methyl-2-oxopentanoate <=> L-Leucine. L-Leucine + H2O + NAD+ <=> 4-Methyl-2-oxopentanoate + Ammonia + NADH + H+ (R01088, EC 1.4.1.9). Catalysed by leucine dehydrogenase: NC80_00795.
- Links Enzyme N6-(lipoyl)lysine + 4-Methyl-2-oxopentanoate and [Dihydrolipoyllysine-residue (2-methylpropanoyl)transferase] S-(3-methylbutanoyl)dihydrolipoyllysine. 4-Methyl-2-oxopentanoate + Enzyme N6-(lipoyl)lysine <=> [Dihydrolipoyllysine-residue (2-methylpropanoyl)transferase] S-(3-methylbutanoyl)dihydrolipoyllysine + CO2 (R01702, EC 1.2.4.4). Catalysed by 2-oxoisovalerate dehydrogenase E1 component: NC80_03115.
- Thymidine <=> dTMP. dTMP + H2O <=> Thymidine + Orthophosphate (R01569, EC 3.1.3.5). Catalysed by 5'/3'-nucleotidase: NC80_02455.
- Biotin <=> Biotinyl-5'-AMP. ATP + Biotin <=> Diphosphate + Biotinyl-5'-AMP (R01074, EC 6.3.4.15). Catalysed by BirA family transcriptional regulator, biotin operon repressor / biotin---[acetyl-CoA-carboxylase] ligase: NC80_00505.
- Biotinyl-5'-AMP <=> Holo-[carboxylase]. Biotinyl-5'-AMP + Apo-[carboxylase] <=> AMP + Holo-[carboxylase] (R05145, EC 6.3.4.15). Catalysed by BirA family transcriptional regulator, biotin operon repressor / biotin---[acetyl-CoA-carboxylase] ligase: NC80_00505.
- Maltose <=> D-Glucose. Amylose + n D-Glucose <=> n Maltose (R05196, EC 2.4.1.25). Catalysed by 4-alpha-glucanotransferase: NC80_01785.
- Tetrahydrobiopterin <=> 7,8-Dihydrobiopterin. Tetrahydrobiopterin + NADP+ <=> 7,8-Dihydrobiopterin + NADPH + H+ (R11765, EC 1.5.1.3). Catalysed by dihydrofolate reductase: NC80_04555.
- Reduced FMN <=> Prenylated FMNH2. Dimethylallyl phosphate + Reduced FMN <=> Prenylated FMNH2 + Orthophosphate (R11225, EC 2.5.1.129). Catalysed by flavin prenyltransferase: NC80_02465.
- D-Tagatose 6-phosphate <=> D-Tagatose 1,6-bisphosphate. D-Tagatose 6-phosphate + ATP <=> D-Tagatose 1,6-bisphosphate + ADP (R03236, EC 2.7.1.11). Catalysed by 6-phosphofructokinase 1: NC80_02370.
- D-Tagatose 6-phosphate <=> D-Tagatose 1,6-bisphosphate. CTP + D-Tagatose 6-phosphate <=> CDP + D-Tagatose 1,6-bisphosphate (R03237, EC 2.7.1.11). Catalysed by 6-phosphofructokinase 1: NC80_02370.
- D-Tagatose 6-phosphate <=> D-Tagatose 1,6-bisphosphate. UTP + D-Tagatose 6-phosphate <=> UDP + D-Tagatose 1,6-bisphosphate (R03238, EC 2.7.1.11). Catalysed by 6-phosphofructokinase 1: NC80_02370.
- D-Tagatose 6-phosphate <=> D-Tagatose 1,6-bisphosphate. ITP + D-Tagatose 6-phosphate <=> IDP + D-Tagatose 1,6-bisphosphate (R03239, EC 2.7.1.11). Catalysed by 6-phosphofructokinase 1: NC80_02370.
- 3'-Phosphoadenylyl sulfate <=> Adenylyl sulfate. 3'-Phosphoadenylyl sulfate + H2O <=> Adenylyl sulfate + Orthophosphate (R00508, EC 3.1.3.7). Catalysed by 3'(2'), 5'-bisphosphate nucleotidase: NC80_00800.
- sn-Glycerol 3-phosphate <=> Glycerone phosphate. sn-Glycerol 3-phosphate + NAD+ <=> Glycerone phosphate + NADH + H+ (R00842, EC 1.1.1.94). Catalysed by glycerol-3-phosphate dehydrogenase (NAD(P)+): NC80_00450.
- sn-Glycerol 3-phosphate <=> Glycerone phosphate. sn-Glycerol 3-phosphate + NADP+ <=> Glycerone phosphate + NADPH + H+ (R00844, EC 1.1.1.94). Catalysed by glycerol-3-phosphate dehydrogenase (NAD(P)+): NC80_00450.
- CDP-diacylglycerol <=> Phosphatidylglycerophosphate. CDP-diacylglycerol + sn-Glycerol 3-phosphate <=> CMP + Phosphatidylglycerophosphate (R01801, EC 2.7.8.5). Catalysed by CDP-diacylglycerol---glycerol-3-phosphate 3-phosphatidyltransferase: NC80_00905, NC80_03940.
- Cardiolipin <=> Phosphatidylglycerol. 2 Phosphatidylglycerol <=> Cardiolipin + Glycerol (R07390, EC 2.7.8.-). Catalysed by cardiolipin synthase A/B: NC80_02140.
- D-Glucose 6-phosphate <=> D-Fructose 6-phosphate (R00771, EC 5.3.1.9). Catalysed by glucose-6-phosphate isomerase: NC80_03305.
- Cys-Gly <=> Glycine + L-Cysteine. Cys-Gly + H2O <=> L-Cysteine + Glycine (R00899, EC 3.4.11.1). Catalysed by leucyl aminopeptidase: NC80_01565.
- R-S-Cysteinylglycine <=> S-Substituted L-cysteine. R-S-Cysteinylglycine + H2O <=> S-Substituted L-cysteine + Glycine (R04951, EC 3.4.11.1). Catalysed by leucyl aminopeptidase: NC80_01565.
- ITP <=> IMP. ITP + H2O <=> IMP + Diphosphate (R00720, EC 3.6.1.66). Catalysed by XTP/dITP diphosphohydrolase: NC80_04520.
- ITP <=> IDP. ATP + IDP <=> ADP + ITP (R00722, EC 2.7.4.6). Catalysed by nucleoside-diphosphate kinase: NC80_03970.
- Acyl-[acyl-carrier protein] <=> trans-2,3-Dehydroacyl-[acyl-carrier protein]. Acyl-[acyl-carrier protein] + NADP+ <=> trans-2,3-Dehydroacyl-[acyl-carrier protein] + NADPH + H+ (R01404, EC 1.3.1.10). Catalysed by enoyl-[acyl-carrier protein] reductase I: NC80_01870.
- Deoxycytidine <=> dCMP. dCMP + H2O <=> Deoxycytidine + Orthophosphate (R01664, EC 3.1.3.5). Catalysed by 5'/3'-nucleotidase: NC80_02455.
- Nicotinamide-beta-riboside <=> Nicotinamide D-ribonucleotide. Nicotinamide D-ribonucleotide + H2O <=> Nicotinamide-beta-riboside + Orthophosphate (R02323, EC 3.1.3.5). Catalysed by 5'/3'-nucleotidase: NC80_02455.
- Deoxyuridine <=> dUMP. dUMP + H2O <=> Deoxyuridine + Orthophosphate (R02102, EC 3.1.3.5). Catalysed by 5'/3'-nucleotidase: NC80_02455.
- beta-D-Fructose 6-phosphate <=> alpha-D-Glucose 6-phosphate. alpha-D-Glucose 6-phosphate <=> beta-D-Fructose 6-phosphate (R02740, EC 5.3.1.9). Catalysed by glucose-6-phosphate isomerase: NC80_03305.
- 3-Oxoacyl-[acyl-carrier protein] <=> (3R)-3-Hydroxyacyl-[acyl-carrier protein]. (3R)-3-Hydroxyacyl-[acyl-carrier protein] + NADP+ <=> 3-Oxoacyl-[acyl-carrier protein] + NADPH + H+ (R02767, EC 1.1.1.100). Catalysed by 3-oxoacyl-[acyl-carrier protein] reductase: NC80_02560.
- (3R)-3-Hydroxyacyl-[acyl-carrier protein] <=> trans-2,3-Dehydroacyl-[acyl-carrier protein]. (3R)-3-Hydroxyacyl-[acyl-carrier protein] <=> trans-2,3-Dehydroacyl-[acyl-carrier protein] + H2O (R10208, EC 4.2.1.59). Catalysed by 3-hydroxyacyl-[acyl-carrier-protein] dehydratase: NC80_04135.
- UDP-N-acetylmuramoyl-L-alanine <=> UDP-N-acetylmuramoyl-L-alanyl-D-glutamate. ATP + UDP-N-acetylmuramoyl-L-alanine + D-Glutamate <=> ADP + Orthophosphate + UDP-N-acetylmuramoyl-L-alanyl-D-glutamate (R02783, EC 6.3.2.9). Catalysed by UDP-N-acetylmuramoylalanine--D-glutamate ligase: murD (NC80_00720).
- UDP-N-acetylmuramoyl-L-alanyl-gamma-D-glutamyl-L-lysine <=> UDPMurNAc(oyl-L-Ala-D-gamma-Glu-L-Lys-D-Ala-D-Ala). ATP + UDP-N-acetylmuramoyl-L-alanyl-gamma-D-glutamyl-L-lysine + D-Alanyl-D-alanine <=> ADP + Orthophosphate + UDPMurNAc(oyl-L-Ala-D-gamma-Glu-L-Lys-D-Ala-D-Ala) (R04573, EC 6.3.2.10). Catalysed by UDP-N-acetylmuramoyl-tripeptide--D-alanyl-D-alanine ligase: NC80_00710.
- UDPMurNAc(oyl-L-Ala-D-gamma-Glu-L-Lys-D-Ala-D-Ala) <=> MurAc(oyl-L-Ala-D-gamma-Glu-L-Lys-D-Ala-D-Ala)-diphospho-undecaprenol. UDPMurNAc(oyl-L-Ala-D-gamma-Glu-L-Lys-D-Ala-D-Ala) + di-trans,poly-cis-Undecaprenyl phosphate <=> UMP + MurAc(oyl-L-Ala-D-gamma-Glu-L-Lys-D-Ala-D-Ala)-diphospho-undecaprenol (R05629, EC 2.7.8.13). Catalysed by phospho-N-acetylmuramoyl-pentapeptide-transferase: NC80_00715.
- MurAc(oyl-L-Ala-D-gamma-Glu-L-Lys-D-Ala-D-Ala)-diphospho-undecaprenol <=> Undecaprenyl-diphospho-N-acetylmuramoyl-(N-acetylglucosamine)-L-alanyl-gamma-D-glutamyl-L-lysyl-D-alanyl-D-alanine. MurAc(oyl-L-Ala-D-gamma-Glu-L-Lys-D-Ala-D-Ala)-diphospho-undecaprenol + UDP-N-acetyl-alpha-D-glucosamine <=> Undecaprenyl-diphospho-N-acetylmuramoyl-(N-acetylglucosamine)-L-alanyl-gamma-D-glutamyl-L-lysyl-D-alanyl-D-alanine + UDP (R05662, EC 2.4.1.227). Catalysed by UDP-N-acetylglucosamine--N-acetylmuramyl-(pentapeptide) pyrophosphoryl-undecaprenol N-acetylglucosamine transferase: NC80_00735.
- XTP <=> Xanthosine 5'-phosphate. XTP + H2O <=> Xanthosine 5'-phosphate + Diphosphate (R02720, EC 3.6.1.66). Catalysed by XTP/dITP diphosphohydrolase: NC80_04520.
- 3'-AMP <=> Adenosine. 3'-AMP + H2O <=> Adenosine + Orthophosphate (R01562, EC 3.1.3.6). Catalysed by 5'/3'-nucleotidase: NC80_02455.
- 3'-UMP <=> Uridine. 3'-UMP + H2O <=> Uridine + Orthophosphate (R01877, EC 3.1.3.6). Catalysed by 5'/3'-nucleotidase: NC80_02455.
- L-Selenocysteine <=> L-Alanine + Hydrogen selenide. L-Selenocysteine + Reduced acceptor <=> Hydrogen selenide + L-Alanine + Acceptor (R03599, EC 4.4.1.16). Catalysed by cysteine desulfurase / selenocysteine lyase: NC80_00310.
- Glutaminyl-tRNA <=> L-Glutamyl-tRNA(Gln). Glutaminyl-tRNA + L-Glutamate + Orthophosphate + ADP <=> L-Glutamyl-tRNA(Gln) + L-Glutamine + ATP + H2O (R03905, EC 6.3.5.7). Catalysed by aspartyl-tRNA(Asn)/glutamyl-tRNA(Gln) amidotransferase subunit A: gatA (NC80_01355); aspartyl-tRNA(Asn)/glutamyl-tRNA(Gln) amidotransferase subunit B: NC80_01360; aspartyl-tRNA(Asn)/glutamyl-tRNA(Gln) amidotransferase subunit C: NC80_01350.
- 3'-CMP <=> Cytidine. 3'-CMP + H2O <=> Cytidine + Orthophosphate (R02370, EC 3.1.3.6). Catalysed by 5'/3'-nucleotidase: NC80_02455.
- L-Selenomethionine <=> Selenomethionyl-tRNA(Met). ATP + L-Selenomethionine + tRNA(Met) <=> AMP + Diphosphate + Selenomethionyl-tRNA(Met) (R04773, EC 6.1.1.10). Catalysed by methionyl-tRNA synthetase: NC80_01500.
- Guanosine 3'-phosphate <=> Guanosine. Guanosine 3'-phosphate + H2O <=> Guanosine + Orthophosphate (R02148, EC 3.1.3.6). Catalysed by 5'/3'-nucleotidase: NC80_02455.
- (R)-Lipoate <=> Lipoyl-AMP. ATP + (R)-Lipoate <=> Diphosphate + Lipoyl-AMP (R07770, EC 6.3.1.20). Catalysed by lipoate---protein ligase: NC80_02805, NC80_03965.
- (R)-Lipoate <=> Enzyme N6-(lipoyl)lysine. ATP + (R)-Lipoate + [Lipoyl-carrier protein]-L-lysine <=> Protein N6-(lipoyl)lysine + AMP + Diphosphate (R11143, EC 6.3.1.20). Catalysed by lipoate---protein ligase: NC80_02805, NC80_03965.
- H. pylori KDO2-lipid IVA <=> Stearoyl-KDO2-lipid IVA. Octadecanoyl-[acyl-carrier protein] + H. pylori KDO2-lipid IVA <=> Stearoyl-KDO2-lipid IVA + Acyl-carrier protein (R12193, EC 2.3.1.-). Catalysed by Kdo2-lipid IVA lauroyltransferase/acyltransferase: NC80_01390.
- Acyl-[acyl-carrier protein] <=> Acyl phosphate. Acyl-[acyl-carrier protein] + Orthophosphate <=> Acyl phosphate + Acyl-carrier protein (R12240, EC 2.3.1.274). Catalysed by phosphate acyltransferase: NC80_00980.
- (R)-Lipoate <=> Lipoylprotein. ATP + (R)-Lipoate + Glycine cleavage system H <=> Lipoylprotein + AMP + Diphosphate (R12433, EC 6.3.1.20). Catalysed by lipoate---protein ligase: NC80_02805, NC80_03965.
- Dihydrolipoate <=> Dihydrolipoyl-AMP. ATP + Dihydrolipoate <=> Dihydrolipoyl-AMP + Diphosphate (R12434). Catalysed by lipoate---protein ligase: NC80_02805, NC80_03965.
- Acyl-[acyl-carrier protein] + Malonyl-[acyl-carrier protein] <=> 3-Oxoacyl-[acyl-carrier protein] + CO2 + Acyl-carrier protein (R02768, EC 2.3.1.179). Catalysed by 3-oxoacyl-[acyl-carrier-protein] synthase II: NC80_00780.

Other genes on the map
- NC80_02925: ATP synthase subunit A [K02117; EC 7.1.2.2, 7.2.2.1]
- NC80_02935: ATP synthase subunit E [K02121]
- NC80_02905: ATP synthase subunit K [K02124]
- NC80_02730: penicillin-binding protein [K03587; EC 3.4.16.4]
- NC80_04240: D-alanyl-D-alanine carboxypeptidase [K07258; EC 3.4.16.4]

Modules complete in this genome
- Shikimate pathway, phosphoenolpyruvate + erythrose-4P => chorismate (M00022)
- Guanine ribonucleotide biosynthesis, IMP => GDP,GTP (M00050)
- Pyrimidine ribonucleotide biosynthesis, UMP => UDP/UTP,CDP/CTP (M00052)
- Deoxyribonucleotide biosynthesis, ADP/GDP/CDP/UDP => dATP/dGTP/dCTP/dUTP (M00053)
- Citrate cycle, second carbon oxidation, 2-oxoglutarate => oxaloacetate (M00011)
- Glycolysis, core module involving three-carbon compounds (M00002)
- Pentose phosphate pathway (Pentose phosphate cycle) (M00004)
- Pentose phosphate pathway, oxidative phase, glucose-6P => ribulose-5P (M00006)
- Pentose phosphate pathway, non-oxidative phase, fructose-6P => ribose-5P (M00007)
- Heme biosynthesis, plants and bacteria, glutamate => heme (M00121)
- Fatty acid biosynthesis, elongation (M00083)
- Pyruvate oxidation, pyruvate => acetyl-CoA (M00307)
- Phosphatidylethanolamine (PE) biosynthesis, PA => PS => PE (M00093)
- Tetrahydrofolate biosynthesis, mediated by ribA and trpF, GTP => THF (M00840)
- Glycogen biosynthesis, glucose-1P => glycogen/starch (M00854)
- UDP-GlcNAc biosynthesis, prokaryotes, Fru-6P => UDP-GlcNAc (M00909)
